Arginine and proline metabolism in an organism or community that the file does not name
Subsystem of SRR9275132.asm1 (Gibbons-Lab/2021_microbiome_course_data), a genome-scale metabolic model of an organism or community that the file does not name. It holds 46 reactions and 47 genes.
The model file names no subsystems; reactions are grouped by the subsystem or pathway that their identifiers have in BiGG, VMH, KEGG or MetaCyc, so a group may be only a fragment of its pathway.

1. Acetylornithine deacetylase, EC 3.5.1.14, 3.5.1.16
   N2-Acetyl-L-ornithine + H2O => Acetate + Ornithine  (cytosol)
   Genes: k141_187_1 or k141_356_5 or k141_877_3 or k141_912_1 or k141_995_3

2. Ornithine carbamoyltransferase, EC 2.1.3.3
   Carbamoyl phosphate + Ornithine <=> L-Citrulline + H+ + Phosphate  (cytosol)
   Genes: k141_631_8 or k141_864_2 or (k141_631_8 and k141_864_2)

3. Argininosuccinate synthase, EC 6.3.4.5
   L-Aspartate + ATP + L-Citrulline => AMP + N(omega)-(L-Arginino)succinate + H+ + Diphosphate  (cytosol)
   Genes: k141_310_53 or k141_650_2 or k141_880_6

4. Argininosuccinate lyase, EC 4.3.2.1
   N(omega)-(L-Arginino)succinate <=> L-Arginine + Fumarate  (cytosol)
   Genes: k141_386_7 or k141_650_2 or k141_880_6

5. Arginine decarboxylase, EC 4.1.1.19
   L-Arginine + H+ => Agmatine + CO2  (cytosol)
   Genes: k141_1031_7 or k141_148_64

6. Agmatinase, EC 3.5.3.11
   Agmatine + H2O => Putrescine + Urea  (cytosol)
   Genes: k141_467_1

7. Putrescine Transaminase, EC 2.6.1.29, 2.6.1.82
   2-Oxoglutarate + Putrescine => 4-Aminobutanal + L-Glutamate  (cytosol)
   Genes: k141_680_158

8. Aminobutyraldehyde dehydrogenase, EC 1.2.1.-, 1.2.1.19, 1.2.1.3
   4-Aminobutanal + H2O + NAD+ => 4-Aminobutanoate + 2 H+ + NADH  (cytosol)
   Genes: k141_847_121

9. 4-aminobutyrate transaminase, EC 2.6.1.19
   4-Aminobutanoate + 2-Oxoglutarate => L-Glutamate + Succinic semialdehyde  (cytosol)
   Genes: k141_469_2 or k141_631_9 or k141_680_158

10. N-acetylglutamate synthase, EC 2.3.1.1
   Acetyl-CoA + L-Glutamate => N-Acetyl-L-glutamate + CoA + H+  (cytosol)
   Genes: k141_187_1 or k141_22_2

11. Acetylglutamate kinase, EC 2.7.2.8
   N-Acetyl-L-glutamate + ATP => N-Acetyl-L-glutamyl 5-phosphate + ADP  (cytosol)
   Genes: k141_674_4

12. N-acetyl-g-glutamyl-phosphate reductase, EC 1.2.1.38
   N-Acetyl-L-glutamate 5-semialdehyde + NADP+ + Phosphate <=> N-Acetyl-L-glutamyl 5-phosphate + H+ + NADPH  (cytosol)
   Genes: k141_310_54 or k141_432_5

13. Acetylornithine transaminase, EC 2.6.1.11
   N2-Acetyl-L-ornithine + 2-Oxoglutarate <=> N-Acetyl-L-glutamate 5-semialdehyde + L-Glutamate  (cytosol)
   Genes: k141_310_55 or k141_469_2 or k141_631_9 or k141_6_19

14. Glutamate 5-kinase, EC 2.7.2.11
   ATP + L-Glutamate => ADP + L-Glutamate 5-phosphate  (cytosol)
   Genes: k141_560_6 or k141_605_3 or k141_923_5

15. Glutamate-5-semialdehyde dehydrogenase, EC 1.2.1.41
   L-Glutamate 5-phosphate + H+ + NADPH => L-Glutamate 5-semialdehyde + NADP+ + Phosphate  (cytosol)
   Genes: k141_605_3

16. L-glutamate 5-semialdehyde dehydratase (spontaneous)
   L-Glutamate 5-semialdehyde => 1-Pyrroline-5-carboxylate + H2O + H+  (cytosol)
   Genes: none (spontaneous)

17. 1-pyrroline-5-carboxylate dehydrogenase, EC 1.2.1.88, 1.5.1.12
   1-Pyrroline-5-carboxylate + 2 H2O + NAD+ => L-Glutamate + H+ + NADH  (cytosol)
   Genes: k141_932_32

18. Ornithine transaminase, EC 2.6.1.13
   2-Oxoglutarate + Ornithine <=> L-Glutamate 5-semialdehyde + L-Glutamate  (cytosol)
   Genes: k141_631_9 or k141_6_19

19. 2-keto-4-methylthiobutyrate transamination, EC 2.6.1.5, 2.6.1.57
   2-keto-4-methylthiobutyrate + L-Glutamate => 2-Oxoglutarate + L-Methionine  (cytosol)
   Genes: k141_1031_5

20. L erythro 4 Hydroxyglutamate2 oxoglutarate aminotransferase, EC 2.6.1.23
   2-Oxoglutarate + L erythro 4 Hydroxyglutamate => 4 Hydroxy 2 oxoglutarate + L-Glutamate  (cytosol)
   Genes: k141_1031_5 or k141_284_31 or k141_323_1 or k141_342_156 or k141_919_21

21. Pyrroline-5-carboxylate reductase, EC 1.5.1.2
   1-Pyrroline-5-carboxylate + 2 H+ + NADPH => NADP+ + L-Proline  (cytosol)
   Genes: k141_153_2 or k141_310_56

22. Proline dehydrogenase, EC 1.5.-.-, 1.5.99.8
   FAD + L-Proline => 1-Pyrroline-5-carboxylate + FADH2 + H+  (cytosol)
   Genes: k141_932_32

23. Pyrroline-5-carboxylate reductase(nadh), EC 1.5.1.2, 1.5.99.8
   1-Pyrroline-5-carboxylate + 2 H+ + NADH => NAD+ + L-Proline  (cytosol)
   Genes: k141_153_2 or k141_310_56

24. Proline dehydrogenase (q8)
   L-Proline + Ubiquinone-8 => 1-Pyrroline-5-carboxylate + H+ + Ubiquinol-8  (cytosol)
   Genes: k141_932_32

25. Glutamate 5 semialdehyde dehydrogenase, EC 1.2.1.41
   L-Glutamate 5-phosphate + H+ + NADH => L-Glutamate 5-semialdehyde + NAD+ + Phosphate  (cytosol)
   Genes: k141_605_3

26. Succinate-semialdehyde dehydrogenase (NAD), EC 1.2.1.16, 1.2.1.24
   H2O + NAD+ + Succinic semialdehyde => 2 H+ + NADH + Succinate  (cytosol)
   Genes: k141_847_121

27. Succinate-semialdehyde dehydrogenase (NADP), EC 1.2.1.16, 1.2.1.79
   H2O + NADP+ + Succinic semialdehyde => 2 H+ + NADPH + Succinate  (cytosol)
   Genes: k141_847_121 or k141_932_32

28. Spermidine synthase, EC 2.5.1.16
   S-Adenosylmethioninamine + Putrescine => 5-Methylthioadenosine + H+ + Spermidine  (cytosol)
   Genes: k141_754_2

29. Methylthioadenosine nucleosidase, EC 3.2.2.16, 3.2.2.9
   5-Methylthioadenosine + H2O => 5-Methylthio-D-ribose + Adenine  (cytosol)
   Genes: k141_386_86 or k141_634_1

30. 5-methylthioribose kinase, EC 2.7.1.100
   5-Methylthio-D-ribose + ATP => 5-Methylthio-5-deoxy-D-ribose 1-phosphate + ADP + H+  (cytosol)
   Genes: k141_751_8

31. 5-methylthioribose-1-phosphate isomerase, EC 5.3.1.23
   5-Methylthio-5-deoxy-D-ribose 1-phosphate <=> 5-Methylthio-5-deoxy-D-ribulose 1-phosphate  (cytosol)
   Genes: k141_751_8

32. 5-Methylthio-5-deoxy-D-ribulose 1-phosphate dehydratase, EC 4.2.1.109
   5-Methylthio-5-deoxy-D-ribulose 1-phosphate => 2,3-diketo-5-methylthio-1-phosphopentane + H2O  (cytosol)

33. L Arginine pyruvate transaminase, EC 2.6.1.84
   L-Arginine + Pyruvate <=> 2-Oxoarginine + L-Alanine  (cytosol)
   Genes: k141_919_21

34. Ornithine carbamoyltransferase  catabolic
   L-Citrulline + H+ + Phosphate => Carbamoyl phosphate + Ornithine  (cytosol)
   Genes: k141_864_2

35. Ornithine Decarboxylase, EC 4.1.1.17
   H+ + Ornithine => CO2 + Putrescine  (cytosol)
   Genes: k141_1031_7

36. Adenosylmethionine decarboxylase, EC 4.1.1.50
   S-Adenosyl-L-methionine + H+ => S-Adenosylmethioninamine + CO2  (cytosol)

37. Aminopeptidase (pro-gly)
   H2O + L-Prolinylglycine => Glycine + L-Proline  (cytosol)
   Genes: k141_100_2 or k141_554_30 or k141_841_5 or k141_847_252

38. Arginine decarboxylase, EC 4.1.1.19
   L-Arginine + H+ => Agmatine + CO2  (periplasm)
   Genes: k141_148_64

39. Carbamoyl-phosphate synthase (glutamine-hydrolysing), EC 6.3.5.5
   2 ATP + L-Glutamine + H2O + Bicarbonate => 2 ADP + Carbamoyl phosphate + L-Glutamate + 2 H+ + Phosphate  (cytosol)
   Genes: k141_26_3 or k141_342_17 or k141_864_1 or (k141_26_3 and k141_864_1) or (k141_342_16 and k141_342_17)

40. L hydroxyproline reductase  NAD, EC 1.5.1.12, 1.5.1.2
   L 1 Pyrroline 3 hydroxy 5 carboxylate + 2 H+ + NADH => Trans 4 Hydroxy L proline + NAD+  (cytosol)
   Genes: k141_153_2

41. L hydroxyproline reductase  NADP, EC 1.5.1.12, 1.5.1.2
   L 1 Pyrroline 3 hydroxy 5 carboxylate + 2 H+ + NADPH <=> Trans 4 Hydroxy L proline + NADP+  (cytosol)
   Genes: k141_153_2 or k141_310_56

42. Trans-4-Hydroxy-L-proline:NAD+ 5-oxidoreductase Arginine and proline metabolism EC:1.5.1.2, EC 1.5.1.12
   Trans 4 Hydroxy L proline + NAD+ <=> L 1 Pyrroline 3 hydroxy 5 carboxylate + 2 H+ + NADH  (cytosol)
   Genes: k141_310_56 or k141_932_32

43. L-1-pyrroline-3-hydroxy-5-carboxylate dehydrogenase, EC 1.2.1.88, 1.5.1.12
   L 1 Pyrroline 3 hydroxy 5 carboxylate + 2 H2O + NAD+ => L erythro 4 Hydroxyglutamate + H+ + NADH  (cytosol)
   Genes: k141_932_32

44. PY5CCR
   L 1 Pyrroline 3 hydroxy 5 carboxylate + NADH + 2 H+ => Trans 4 Hydroxy L proline + NAD+  (cytosol)
   Genes: k141_153_2

45. PY5CCR2
   L 1 Pyrroline 3 hydroxy 5 carboxylate + NADPH + 2 H+ => Trans 4 Hydroxy L proline + NADP+  (cytosol)
   Genes: k141_153_2

46. PY5CDHE
   L 1 Pyrroline 3 hydroxy 5 carboxylate + 2 H2O + NADP+ => L erythro 4 Hydroxyglutamate + H+ + NADPH  (cytosol)
   Genes: k141_932_32

Genes: k141_469_2, k141_631_9, k141_680_158, k141_847_121, k141_674_4, k141_187_1, k141_22_2, k141_356_5, k141_877_3, k141_912_1, k141_995_3, k141_310_55, k141_6_19, k141_467_1, k141_310_54, k141_432_5, k141_100_2, k141_554_30, k141_841_5, k141_847_252, k141_1031_7, k141_148_64, k141_386_7, k141_650_2, k141_880_6, k141_310_53, k141_919_21, k141_26_3, k141_342_17, k141_864_1, k141_342_16, k141_1031_5, k141_284_31, k141_323_1, k141_342_156, k141_605_3, k141_560_6, k141_923_5, k141_153_2, k141_310_56, k141_932_32, k141_386_86, k141_634_1, k141_751_8, k141_631_8, k141_864_2, k141_754_2